Degradation of aromatic compounds - Mesobacillus jeotgali
KEGG pathway mjo01220
Organism: Mesobacillus jeotgali (Prokaryotes > Bacteria > Bacilli > Mesobacillus)
Genes are placed on KEGG's reference pathway by orthology. The organism may not use every step.
Class: Pathway map

[Reactions]
* Catechol => 2-Hydroxymuconate semialdehyde. Catechol + Oxygen <=> 2-Hydroxymuconate semialdehyde (R00816, EC 1.13.11.2). Catalysed by catechol 2,3-dioxygenase: FOF60_20030.
* 2-Hydroxymuconate <=> gamma-Oxalocrotonate (R03966, EC 5.3.2.6). Catalysed by 4-oxalocrotonate tautomerase: FOF60_23560.
* Acetaldehyde => Acetyl-CoA. Acetaldehyde + CoA + NAD+ <=> Acetyl-CoA + NADH + H+ (R00228, EC 1.2.1.10). Catalysed by acetaldehyde dehydrogenase / alcohol dehydrogenase: adhE (FOF60_11975).
* 4-Methylcatechol => 2-Hydroxy-5-methyl-cis,cis-muconic semialdehyde. 4-Methylcatechol + Oxygen <=> 2-Hydroxy-5-methyl-cis,cis-muconic semialdehyde (R05295, EC 1.13.11.2). Catalysed by catechol 2,3-dioxygenase: FOF60_20030.
* 2-Hydroxy-5-methyl-cis,cis-muconate <=> 2-Oxo-5-methyl-cis-muconate (R05389, EC 5.3.2.6). Catalysed by 4-oxalocrotonate tautomerase: FOF60_23560.
* 2,3-Dihydroxytoluene => 2-Hydroxy-6-keto-2,4-heptadienoate. 2,3-Dihydroxytoluene + Oxygen <=> 2-Hydroxy-6-keto-2,4-heptadienoate (R04089, EC 1.13.11.2). Catalysed by catechol 2,3-dioxygenase: FOF60_20030.
* 3-Vinylcatechol => 2-Hydroxy-6-oxoocta-2,4,7-trienoate. 3-Vinylcatechol + Oxygen <=> 2-Hydroxy-6-oxoocta-2,4,7-trienoate (R05404, EC 1.13.11.2). Catalysed by catechol 2,3-dioxygenase: FOF60_20030.
* 1-Hydroxymethylnaphthalene => 1-Naphthaldehyde. 1-Hydroxymethylnaphthalene + NAD+ <=> 1-Naphthaldehyde + NADH + H+ (R06917, EC 1.1.1.1). Catalysed by S-(hydroxymethyl)glutathione dehydrogenase / alcohol dehydrogenase: FOF60_12555, FOF60_14680; acetaldehyde dehydrogenase / alcohol dehydrogenase: adhE.
* (2-Naphthyl)methanol => 2-Naphthaldehyde. (2-Naphthyl)methanol + NAD+ <=> 2-Naphthaldehyde + NADH + H+ (R06927, EC 1.1.1.1). Catalysed by S-(hydroxymethyl)glutathione dehydrogenase / alcohol dehydrogenase: FOF60_12555, FOF60_14680; acetaldehyde dehydrogenase / alcohol dehydrogenase: adhE.
